Cardiolipin Biosynthesis CL(10:0/i-18:0/i-18:0/i-19:0) (SMP0256550)

Organism: Mus musculus
Category: Metabolite Pathway / Metabolic

Summary
Cardiolipin (CL) is an important component of the inner mitochondrial membrane where it constitutes about 20% of the total lipid composition. It is essential for the optimal function of numerous enzymes that are involved in mitochondrial energy metabolism (Wikipedia). Cardiolipin biosynthesis occurs mainly in the mitochondria, but there also exists an alternative synthesis route for CDP-diacylglycerol that takes place in the endoplasmic reticulum. This second route may supplement this pathway. All membrane-localized enzymes are coloured dark green in the image. First, dihydroxyacetone phosphate (or glycerone phosphate) from glycolysis is used by the cytosolic enzyme glycerol-3-phosphate dehydrogenase [NAD(+)] to synthesize sn-glycerol 3-phosphate. Second, the mitochondrial outer membrane enzyme glycerol-3-phosphate acyltransferase esterifies an acyl-group to the sn-1 position of sn-glycerol 3-phosphate to form 1-acyl-sn-glycerol 3-phosphate (lysophosphatidic acid or LPA). Third, the enzyme 1-acyl-sn-glycerol-3-phosphate acyltransferase converts LPA into phosphatidic acid (PA or 1,2-diacyl-sn-glycerol 3-phosphate) by esterifying an acyl-group to the sn-2 position of the glycerol backbone. PA is then transferred to the inner mitochondrial membrane to continue cardiolipin synthesis. Fourth, magnesium-dependent phosphatidate cytidylyltransferase catalyzes the conversion of PA into CDP-diacylglycerol. Fifth, CDP-diacylglycerol--glycerol-3-phosphate 3-phosphatidyltransferase synthesizes phosphatidylglycerophosphate (PGP). Sixth, phosphatidylglycerophosphatase and protein-tyrosine phosphatase dephosphorylates PGP to form phosphatidylglycerol (PG). Last, cardiolipin synthase catalyzes the synthesis of cardiolipin by transferring a phosphatidyl group from a second CDP-diacylglycerol to PG. It requires a divalent metal cation cofactor.

Proteins
Glycerol-3-phosphate dehydrogenase [NAD(+)], cytoplasmic (Gpd1, P13707); Glycerol-3-phosphate dehydrogenase [NAD(+)], cytoplasmic (Gpd1, Q5DTS5); 1-Acyl-sn-glycerol-3-phosphate acyltransferase epsilon (Agpat5, Q9D1E8); 1-acyl-sn-glycerol-3-phosphate acyltransferase epsilon (Agpat5, Q8CGN6); Phosphatidate cytidylyltransferase 2 (Cds2, Q99L43); Phosphatidate cytidylyltransferase 2 (Cds2, Q6NSU1); CDP-diacylglycerol--glycerol-3-phosphate 3-phosphatidyltransferase, mitochondrial (Pgs1, Q8BHF7); CDP-diacylglycerol--glycerol-3-phosphate 3-phosphatidyltransferase, mitochondrial (Pgs1, Q8R4R7); Phosphatidylglycerophosphatase and protein-tyrosine phosphatase 1 (Ptpmt1, Q66GT5); Phosphatidylglycerophosphatase and protein-tyrosine phosphatase 1 (Ptpmt1, Q9D622); Glycerol-3-phosphate acyltransferase; Cardiolipin synthase

Genes in the diagram
Gpam, Crls1

Metabolites
CDP-DG(i-18:0/i-19:0); Coenzyme A; Cytidine monophosphate; Cytidine triphosphate; Decanoyl-CoA; Dihydroxyacetone phosphate; Glycerol 3-phosphate; Hydrogen Ion; Isooctadecanoyl-CoA; LysoPA(10:0/0:0); NAD; NADH; PA(10:0/i-18:0); PG(16:0/16:0); Phosphate; Pyrophosphate; Water

Reactions among these elements
1. Dihydroxyacetone phosphate + NADH => Glycerol 3-phosphate + NAD; catalysed by Glycerol-3-phosphate dehydrogenase [NAD(+)], cytoplasmic (Gpd1)
2. Decanoyl-CoA + Glycerol 3-phosphate => Coenzyme A + LysoPA(10:0/0:0); catalysed by Glycerol-3-phosphate acyltransferase (Gpam), glycerol-3-phosphate acyltransferase
3. LysoPA(10:0/0:0) + Isooctadecanoyl-CoA => Coenzyme A + PA(10:0/i-18:0); catalysed by 1-Acyl-sn-glycerol-3-phosphate acyltransferase epsilon

References
PMID 3027100, PMID 3755721, PMID 3015943, PMID 1721057, PMID 16682971, PMID 16141072